Keratan sulfate biosynthesis in an organism or community that the file does not name
Subsystem of Model Exported from COBRA Toolbox (davissineath/oncovirus-hpv), a genome-scale metabolic model of an organism or community that the file does not name. It holds 59 reactions and 21 genes.
The model file names no subsystems; reactions are grouped by the subsystem or pathway that their identifiers have in BiGG, VMH, KEGG or MetaCyc, so a group may be only a fragment of its pathway.

- Core 4 + 2 UDP-D-galactose(2-) -> 2 proton + keratan sulfate II (core 4-linked) biosynthesis, precursor 1 + 2 UDP(3-) in the Golgi apparatus. beta-N-acetylglucosaminylglycopeptide beta-1,4-galactosyltransferase, Golgi, encoded by HGNC:924 or HGNC:925 or HGNC:926 or HGNC:928.
- CMP-N-acetyl-beta-neuraminate(2-) + keratan sulfate II (core 4-linked) biosynthesis, precursor 1 -> CMP(2-) + proton + keratan sulfate II (core 4-linked) boisynthesis, precursor 2 in the Golgi apparatus. beta-galactoside alpha-2,3-sialyltransferase, encoded by HGNC:10862 or HGNC:10863 or HGNC:10864.
- keratan sulfate II (core 4-linked) boisynthesis, precursor 2 + UDP-N-acetyl-alpha-D-glucosamine(2-) -> proton + keratan sulfate II (core 4-linked) biosynthesis, precursor 3 + UDP(3-) in the Golgi apparatus. N-acetyllactosaminide beta-1,3-N-acetylglucosaminyltransferase, Golgi apparatus, encoded by HGNC:15683 or HGNC:15629 or HGNC:15685 or HGNC:21727 or HGNC:24139 or HGNC:18811 or HGNC:24139 or HGNC:15629 or HGNC:13528.
- keratan sulfate II (core 4-linked) biosynthesis, precursor 3 + UDP-D-galactose(2-) -> proton + keratan sulfate II (core 4-linked) biosynthesis, precursor 4 + UDP(3-) in the Golgi apparatus. beta-N-acetylglucosaminylglycopeptide beta-1,4-galactosyltransferase, Golgi, encoded by HGNC:924 or HGNC:925 or HGNC:926 or HGNC:928.
- keratan sulfate II (core 4-linked) biosynthesis, precursor 4 + UDP-N-acetyl-alpha-D-glucosamine(2-) -> proton + keratan sulfate II (core 4-linked) biosynthesis, precursor 5 + UDP(3-) in the Golgi apparatus. N-acetyllactosaminide beta-1,3-N-acetylglucosaminyltransferase, Golgi apparatus, encoded by HGNC:15629 or HGNC:15685 or HGNC:15629 or HGNC:24139 or HGNC:18811 or HGNC:24139 or HGNC:21727 or HGNC:15683 or HGNC:13528.
- keratan sulfate II (core 4-linked) biosynthesis, precursor 5 + 3'-phosphonato-5'-adenylyl sulfate(4-) -> proton + keratan sulfate II (core 4-linked) biosynthesis, precursor 6 + adenosine 3',5'-bismonophosphate(4-) in the Golgi apparatus. galactose/N-acetylglucosamine 6-O-sulfotransferase, Golgi apparatus, encoded by HGNC:1970 or HGNC:1972 or HGNC:1973 or HGNC:6938.
- keratan sulfate II (core 4-linked) biosynthesis, precursor 6 + UDP-D-galactose(2-) -> proton + keratan sulfate II (core 4-linked) biosynthesis, precursor 7 + UDP(3-) in the Golgi apparatus. beta-N-acetylglucosaminylglycopeptide beta-1,4-galactosyltransferase, Golgi, encoded by HGNC:924 or HGNC:925 or HGNC:926 or HGNC:928.
- keratan sulfate II (core 4-linked) biosynthesis, precursor 7 + UDP-N-acetyl-alpha-D-glucosamine(2-) -> proton + keratan sulfate II (core 4-linked) biosynthesis, precursor 8 + UDP(3-) in the Golgi apparatus. N-acetyllactosaminide beta-1,3-N-acetylglucosaminyltransferase, Golgi apparatus, encoded by HGNC:15629 or HGNC:15685 or HGNC:15629 or HGNC:24139 or HGNC:18811 or HGNC:24139 or HGNC:21727 or HGNC:15683 or HGNC:13528.
- keratan sulfate II (core 4-linked) biosynthesis, precursor 8 + 3'-phosphonato-5'-adenylyl sulfate(4-) -> proton + keratan sulfate II (core 4-linked) biosynthesis, precursor 9 + adenosine 3',5'-bismonophosphate(4-) in the Golgi apparatus. galactose/N-acetylglucosamine 6-O-sulfotransferase, Golgi apparatus, encoded by HGNC:1970 or HGNC:1972 or HGNC:1973 or HGNC:6938.
- keratan sulfate II (core 4-linked) biosynthesis, precursor 9 + UDP-D-galactose(2-) -> proton + keratan sulfate II (core 4-linked) biosynthesis, precursor 10 + UDP(3-) in the Golgi apparatus. beta-N-acetylglucosaminylglycopeptide beta-1,4-galactosyltransferase, Golgi, encoded by HGNC:924 or HGNC:925 or HGNC:926 or HGNC:928.
- keratan sulfate II (core 4-linked) biosynthesis, precursor 10 + 3'-phosphonato-5'-adenylyl sulfate(4-) -> proton + keratan sulfate II (core 4-linked) + adenosine 3',5'-bismonophosphate(4-) in the Golgi apparatus. galactose/N-acetylglucosamine 6-O-sulfotransferase, Golgi apparatus, encoded by HGNC:1969 or HGNC:1971.
- CMP-N-acetyl-beta-neuraminate(2-) + Core 2 -> CMP(2-) + proton + keratan sulfate II (core 2-linked) biosynthesis, precursor 1 in the Golgi apparatus. beta-galactoside alpha-2,3-sialyltransferase (core 2), encoded by HGNC:10862 or HGNC:10863 or HGNC:10864.
- keratan sulfate II (core 2-linked) biosynthesis, precursor 1 + UDP-D-galactose(2-) -> proton + keratan sulfate II (core 2-linked) biosynthesis, precursor 2 + UDP(3-) in the Golgi apparatus. beta-N-acetylglucosaminylglycopeptide beta-1,4-galactosyltransferase, Golgi, encoded by HGNC:924 or HGNC:925 or HGNC:926 or HGNC:928.
- keratan sulfate II (core 2-linked) biosynthesis, precursor 2 + UDP-N-acetyl-alpha-D-glucosamine(2-) -> proton + keratan sulfate II (core 2-linked) biosynthesis, precursor 3 + UDP(3-) in the Golgi apparatus. N-acetyllactosaminide beta-1,3-N-acetylglucosaminyltransferase, Golgi apparatus, encoded by HGNC:15685 or HGNC:15629 or HGNC:18811 or HGNC:24139 or HGNC:24139 or HGNC:21727 or HGNC:13528 or HGNC:15629 or HGNC:15683.
- keratan sulfate II (core 2-linked) biosynthesis, precursor 3 + UDP-D-galactose(2-) -> proton + keratan sulfate II (core 2-linked) biosynthesis, precursor 4 + UDP(3-) in the Golgi apparatus. beta-N-acetylglucosaminylglycopeptide beta-1,4-galactosyltransferase, Golgi, encoded by HGNC:924 or HGNC:925 or HGNC:926 or HGNC:928.
- keratan sulfate II (core 2-linked) biosynthesis, precursor 4 + UDP-N-acetyl-alpha-D-glucosamine(2-) -> proton + keratan sulfate II (core 2-linked) biosynthesis, precursor 5 + UDP(3-) in the Golgi apparatus. N-acetyllactosaminide beta-1,3-N-acetylglucosaminyltransferase, Golgi apparatus, encoded by HGNC:15683 or HGNC:24139 or HGNC:15685 or HGNC:21727 or HGNC:24139 or HGNC:18811 or HGNC:13528 or HGNC:15629 or HGNC:15629.
- keratan sulfate II (core 2-linked) biosynthesis, precursor 5 + 3'-phosphonato-5'-adenylyl sulfate(4-) -> proton + keratan sulfate II (core 2-linked) biosynthesis, precursor 6 + adenosine 3',5'-bismonophosphate(4-) in the Golgi apparatus. galactose/N-acetylglucosamine 6-O-sulfotransferase, Golgi apparatus, encoded by HGNC:1970 or HGNC:1972 or HGNC:1973 or HGNC:6938.
- keratan sulfate II (core 2-linked) biosynthesis, precursor 6 + UDP-D-galactose(2-) -> proton + keratan sulfate II (core 2-linked) biosynthesis, precursor 7 + UDP(3-) in the Golgi apparatus. beta-N-acetylglucosaminylglycopeptide beta-1,4-galactosyltransferase, Golgi, encoded by HGNC:924 or HGNC:925 or HGNC:926 or HGNC:928.
- keratan sulfate II (core 2-linked) biosynthesis, precursor 7 + UDP-N-acetyl-alpha-D-glucosamine(2-) -> proton + keratan sulfate II (core 2-linked) biosynthesis, precursor 8 + UDP(3-) in the Golgi apparatus. N-acetyllactosaminide beta-1,3-N-acetylglucosaminyltransferase, Golgi apparatus, encoded by HGNC:13528 or HGNC:15685 or HGNC:24139 or HGNC:15629 or HGNC:15683 or HGNC:24139 or HGNC:15629 or HGNC:18811 or HGNC:21727.
- keratan sulfate II (core 2-linked) biosynthesis, precursor 8 + 3'-phosphonato-5'-adenylyl sulfate(4-) -> proton + keratan sulfate II (core 2-linked) biosynthesis, precursor 9 + adenosine 3',5'-bismonophosphate(4-) in the Golgi apparatus. galactose/N-acetylglucosamine 6-O-sulfotransferase, Golgi apparatus, encoded by HGNC:1970 or HGNC:1972 or HGNC:1973 or HGNC:6938.
- keratan sulfate II (core 2-linked) biosynthesis, precursor 9 + UDP-D-galactose(2-) -> proton + keratan sulfate II (core 2-linked) biosynthesis, precursor 10 + UDP(3-) in the Golgi apparatus. beta-N-acetylglucosaminylglycopeptide beta-1,4-galactosyltransferase, Golgi, encoded by HGNC:924 or HGNC:925 or HGNC:926 or HGNC:928.
- keratan sulfate II (core 2-linked) biosynthesis, precursor 10 + 3'-phosphonato-5'-adenylyl sulfate(4-) -> proton + keratan sulfate II (core 2-linked) + adenosine 3',5'-bismonophosphate(4-) in the Golgi apparatus. galactose/N-acetylglucosamine 6-O-sulfotransferase, Golgi apparatus, encoded by HGNC:1969 or HGNC:1971.
- CMP-N-acetyl-beta-neuraminate(2-) + {[galactosyl-(1,4)-N-Acetyl-glucosaminyl-(1,2)-mannosyl-(1,3)-],[N-acetyl-glucosaminyl-(1,2)-mannosyl-(1,6)-]mannosyl-(1,4)-N-acetyl-glucosaminyl-(1,4)-[fucosyl-(1,6)]-N-acetyl-glucosaminyl}asparagine -> CMP(2-) + proton + keratan sulfate I biosynthesis, precursor 1 in the Golgi apparatus. beta-galactoside alpha-2,3-sialyltransferase (complex N-glycan), encoded by HGNC:10866.
- keratan sulfate I biosynthesis, precursor 1 + UDP-N-acetyl-alpha-D-glucosamine(2-) -> proton + keratan sulfate I biosynthesis, precursor 2 + UDP(3-) in the Golgi apparatus. N-acetyllactosaminide beta-1,3-N-acetylglucosaminyltransferase, Golgi apparatus, encoded by HGNC:15685 or HGNC:15629 or HGNC:18811 or HGNC:13528 or HGNC:24139 or HGNC:21727 or HGNC:24139 or HGNC:15629 or HGNC:15683.
- keratan sulfate I biosynthesis, precursor 2 + UDP-D-galactose(2-) -> proton + keratan sulfate I biosynthesis, precursor 3 + UDP(3-) in the Golgi apparatus. beta-N-acetylglucosaminylglycopeptide beta-1,4-galactosyltransferase, Golgi, encoded by HGNC:924 or HGNC:925 or HGNC:926 or HGNC:928.
- keratan sulfate I biosynthesis, precursor 3 + UDP-N-acetyl-alpha-D-glucosamine(2-) -> proton + keratan sulfate I biosynthesis, precursor 4 + UDP(3-) in the Golgi apparatus. N-acetyllactosaminide beta-1,3-N-acetylglucosaminyltransferase, Golgi apparatus, encoded by HGNC:15683 or HGNC:24139 or HGNC:15685 or HGNC:21727 or HGNC:24139 or HGNC:18811 or HGNC:13528 or HGNC:15629 or HGNC:15629.
- keratan sulfate I biosynthesis, precursor 4 + 3'-phosphonato-5'-adenylyl sulfate(4-) -> proton + keratan sulfate I biosynthesis, precursor 5 + adenosine 3',5'-bismonophosphate(4-) in the Golgi apparatus. galactose/N-acetylglucosamine 6-O-sulfotransferase, Golgi apparatus, encoded by HGNC:1970 or HGNC:1972 or HGNC:1973 or HGNC:6938.
- keratan sulfate I biosynthesis, precursor 5 + UDP-D-galactose(2-) -> proton + keratan sulfate I biosynthesis, precursor 6 + UDP(3-) in the Golgi apparatus. beta-N-acetylglucosaminylglycopeptide beta-1,4-galactosyltransferase, Golgi, encoded by HGNC:924 or HGNC:925 or HGNC:926 or HGNC:928.
- keratan sulfate I biosynthesis, precursor 6 + UDP-N-acetyl-alpha-D-glucosamine(2-) -> proton + keratan sulfate I biosynthesis, precursor 7 + UDP(3-) in the Golgi apparatus. N-acetyllactosaminide beta-1,3-N-acetylglucosaminyltransferase, Golgi apparatus, encoded by HGNC:15683 or HGNC:24139 or HGNC:15685 or HGNC:21727 or HGNC:24139 or HGNC:18811 or HGNC:13528 or HGNC:15629 or HGNC:15629.
- keratan sulfate I biosynthesis, precursor 7 + 3'-phosphonato-5'-adenylyl sulfate(4-) -> proton + keratan sulfate I biosynthesis, precursor 8 + adenosine 3',5'-bismonophosphate(4-) in the Golgi apparatus. galactose/N-acetylglucosamine 6-O-sulfotransferase, Golgi apparatus, encoded by HGNC:1970 or HGNC:1972 or HGNC:1973 or HGNC:6938.
- keratan sulfate I biosynthesis, precursor 8 + UDP-D-galactose(2-) -> proton + keratan sulfate I biosynthesis, precursor 9 + UDP(3-) in the Golgi apparatus. beta-N-acetylglucosaminylglycopeptide beta-1,4-galactosyltransferase, Golgi, encoded by HGNC:924 or HGNC:925 or HGNC:926 or HGNC:928.
- keratan sulfate I biosynthesis, precursor 9 + UDP-N-acetyl-alpha-D-glucosamine(2-) -> proton + keratan sulfate I biosynthesis, precursor 10 + UDP(3-) in the Golgi apparatus. N-acetyllactosaminide beta-1,3-N-acetylglucosaminyltransferase, Golgi apparatus, encoded by HGNC:15683 or HGNC:24139 or HGNC:15685 or HGNC:21727 or HGNC:24139 or HGNC:18811 or HGNC:13528 or HGNC:15629 or HGNC:15629.
- keratan sulfate I biosynthesis, precursor 10 + 3'-phosphonato-5'-adenylyl sulfate(4-) -> proton + keratan sulfate I biosynthesis, precursor 11 + adenosine 3',5'-bismonophosphate(4-) in the Golgi apparatus. galactose/N-acetylglucosamine 6-O-sulfotransferase, Golgi apparatus, encoded by HGNC:1970 or HGNC:1972 or HGNC:1973 or HGNC:6938.
- keratan sulfate I biosynthesis, precursor 11 + UDP-D-galactose(2-) -> proton + keratan sulfate I biosynthesis, precursor 12 + UDP(3-) in the Golgi apparatus. beta-N-acetylglucosaminylglycopeptide beta-1,4-galactosyltransferase, Golgi, encoded by HGNC:924 or HGNC:925 or HGNC:926 or HGNC:928.
- keratan sulfate I biosynthesis, precursor 12 + UDP-N-acetyl-alpha-D-glucosamine(2-) -> proton + keratan sulfate I biosynthesis, precursor 13 + UDP(3-) in the Golgi apparatus. N-acetyllactosaminide beta-1,3-N-acetylglucosaminyltransferase, Golgi apparatus, encoded by HGNC:15683 or HGNC:24139 or HGNC:15685 or HGNC:21727 or HGNC:24139 or HGNC:18811 or HGNC:13528 or HGNC:15629 or HGNC:15629.
- keratan sulfate I biosynthesis, precursor 13 + 3'-phosphonato-5'-adenylyl sulfate(4-) -> proton + keratan sulfate I biosynthesis, precursor 14 + adenosine 3',5'-bismonophosphate(4-) in the Golgi apparatus. galactose/N-acetylglucosamine 6-O-sulfotransferase, Golgi apparatus, encoded by HGNC:1970 or HGNC:1972 or HGNC:1973 or HGNC:6938.
- keratan sulfate I biosynthesis, precursor 14 + UDP-D-galactose(2-) -> proton + keratan sulfate I biosynthesis, precursor 15 + UDP(3-) in the Golgi apparatus. beta-N-acetylglucosaminylglycopeptide beta-1,4-galactosyltransferase, Golgi, encoded by HGNC:924 or HGNC:925 or HGNC:926 or HGNC:928.
- keratan sulfate I biosynthesis, precursor 15 + UDP-N-acetyl-alpha-D-glucosamine(2-) -> proton + keratan sulfate I biosynthesis, precursor 16 + UDP(3-) in the Golgi apparatus. N-acetyllactosaminide beta-1,3-N-acetylglucosaminyltransferase, Golgi apparatus, encoded by HGNC:21727 or HGNC:15683 or HGNC:13528 or HGNC:24139 or HGNC:15629 or HGNC:24139 or HGNC:15629 or HGNC:15685 or HGNC:18811.
- keratan sulfate I biosynthesis, precursor 16 + 3'-phosphonato-5'-adenylyl sulfate(4-) -> proton + keratan sulfate I biosynthesis, precursor 17 + adenosine 3',5'-bismonophosphate(4-) in the Golgi apparatus. galactose/N-acetylglucosamine 6-O-sulfotransferase, Golgi apparatus, encoded by HGNC:1970 or HGNC:1972 or HGNC:1973 or HGNC:6938.
- keratan sulfate I biosynthesis, precursor 17 + UDP-D-galactose(2-) -> proton + keratan sulfate I biosynthesis, precursor 18 + UDP(3-) in the Golgi apparatus. beta-N-acetylglucosaminylglycopeptide beta-1,4-galactosyltransferase, Golgi, encoded by HGNC:924 or HGNC:925 or HGNC:926 or HGNC:928.
- keratan sulfate I biosynthesis, precursor 18 + UDP-N-acetyl-alpha-D-glucosamine(2-) -> proton + keratan sulfate I biosynthesis, precursor 19 + UDP(3-) in the Golgi apparatus. N-acetyllactosaminide beta-1,3-N-acetylglucosaminyltransferase, Golgi apparatus, encoded by HGNC:15683 or HGNC:15629 or HGNC:15685 or HGNC:21727 or HGNC:24139 or HGNC:18811 or HGNC:24139 or HGNC:13528 or HGNC:15629.
- keratan sulfate I biosynthesis, precursor 19 + 3'-phosphonato-5'-adenylyl sulfate(4-) -> proton + keratan sulfate I biosynthesis, precursor 20 + adenosine 3',5'-bismonophosphate(4-) in the Golgi apparatus. galactose/N-acetylglucosamine 6-O-sulfotransferase, Golgi apparatus, encoded by HGNC:1970 or HGNC:1972 or HGNC:1973 or HGNC:6938.
- keratan sulfate I biosynthesis, precursor 20 + UDP-D-galactose(2-) -> proton + keratan sulfate I biosynthesis, precursor 21 + UDP(3-) in the Golgi apparatus. beta-N-acetylglucosaminylglycopeptide beta-1,4-galactosyltransferase, Golgi, encoded by HGNC:924 or HGNC:925 or HGNC:926 or HGNC:928.
- keratan sulfate I biosynthesis, precursor 21 + UDP-N-acetyl-alpha-D-glucosamine(2-) -> proton + keratan sulfate I biosynthesis, precursor 22 + UDP(3-) in the Golgi apparatus. N-acetyllactosaminide beta-1,3-N-acetylglucosaminyltransferase, Golgi apparatus, encoded by HGNC:15683 or HGNC:24139 or HGNC:15685 or HGNC:21727 or HGNC:24139 or HGNC:18811 or HGNC:13528 or HGNC:15629 or HGNC:15629.
- keratan sulfate I biosynthesis, precursor 22 + 3'-phosphonato-5'-adenylyl sulfate(4-) -> proton + keratan sulfate I biosynthesis, precursor 23 + adenosine 3',5'-bismonophosphate(4-) in the Golgi apparatus. galactose/N-acetylglucosamine 6-O-sulfotransferase, Golgi apparatus, encoded by HGNC:1970 or HGNC:1972 or HGNC:1973 or HGNC:6938.
- keratan sulfate I biosynthesis, precursor 23 + UDP-D-galactose(2-) -> proton + keratan sulfate I biosynthesis, precursor 24 + UDP(3-) in the Golgi apparatus. beta-N-acetylglucosaminylglycopeptide beta-1,4-galactosyltransferase, Golgi, encoded by HGNC:924 or HGNC:925 or HGNC:926 or HGNC:928.
- keratan sulfate I biosynthesis, precursor 24 + UDP-N-acetyl-alpha-D-glucosamine(2-) -> proton + keratan sulfate I biosynthesis, precursor 25 + UDP(3-) in the Golgi apparatus. N-acetyllactosaminide beta-1,3-N-acetylglucosaminyltransferase, Golgi apparatus, encoded by HGNC:15683 or HGNC:24139 or HGNC:15685 or HGNC:21727 or HGNC:24139 or HGNC:18811 or HGNC:13528 or HGNC:15629 or HGNC:15629.
- keratan sulfate I biosynthesis, precursor 25 + 3'-phosphonato-5'-adenylyl sulfate(4-) -> proton + keratan sulfate I biosynthesis, precursor 26 + adenosine 3',5'-bismonophosphate(4-) in the Golgi apparatus. galactose/N-acetylglucosamine 6-O-sulfotransferase, Golgi apparatus, encoded by HGNC:1970 or HGNC:1972 or HGNC:1973 or HGNC:6938.
- keratan sulfate I biosynthesis, precursor 26 + UDP-D-galactose(2-) -> proton + keratan sulfate I biosynthesis, precursor 27 + UDP(3-) in the Golgi apparatus. beta-N-acetylglucosaminylglycopeptide beta-1,4-galactosyltransferase, Golgi, encoded by HGNC:924 or HGNC:925 or HGNC:926 or HGNC:928.
- keratan sulfate I biosynthesis, precursor 27 + UDP-N-acetyl-alpha-D-glucosamine(2-) -> proton + keratan sulfate I biosynthesis, precursor 28 + UDP(3-) in the Golgi apparatus. N-acetyllactosaminide beta-1,3-N-acetylglucosaminyltransferase, Golgi apparatus, encoded by HGNC:15683 or HGNC:24139 or HGNC:15685 or HGNC:21727 or HGNC:24139 or HGNC:18811 or HGNC:13528 or HGNC:15629 or HGNC:15629.
- keratan sulfate I biosynthesis, precursor 28 + 3'-phosphonato-5'-adenylyl sulfate(4-) -> proton + keratan sulfate I biosynthesis, precursor 29 + adenosine 3',5'-bismonophosphate(4-) in the Golgi apparatus. galactose/N-acetylglucosamine 6-O-sulfotransferase, Golgi apparatus, encoded by HGNC:1970 or HGNC:1972 or HGNC:1973 or HGNC:6938.
- keratan sulfate I biosynthesis, precursor 29 + UDP-D-galactose(2-) -> proton + keratan sulfate I biosynthesis, precursor 30 + UDP(3-) in the Golgi apparatus. beta-N-acetylglucosaminylglycopeptide beta-1,4-galactosyltransferase, Golgi, encoded by HGNC:924 or HGNC:925 or HGNC:926 or HGNC:928.
- keratan sulfate I biosynthesis, precursor 30 + UDP-N-acetyl-alpha-D-glucosamine(2-) -> proton + keratan sulfate I biosynthesis, precursor 31 + UDP(3-) in the Golgi apparatus. N-acetyllactosaminide beta-1,3-N-acetylglucosaminyltransferase, Golgi apparatus, encoded by HGNC:15683 or HGNC:24139 or HGNC:15685 or HGNC:21727 or HGNC:24139 or HGNC:18811 or HGNC:13528 or HGNC:15629 or HGNC:15629.
- keratan sulfate I biosynthesis, precursor 31 + 3'-phosphonato-5'-adenylyl sulfate(4-) -> proton + keratan sulfate I biosynthesis, precursor 32 + adenosine 3',5'-bismonophosphate(4-) in the Golgi apparatus. galactose/N-acetylglucosamine 6-O-sulfotransferase, Golgi apparatus, encoded by HGNC:1970 or HGNC:1972 or HGNC:1973 or HGNC:6938.
- keratan sulfate I biosynthesis, precursor 32 + UDP-D-galactose(2-) -> proton + keratan sulfate I biosynthesis, precursor 33 + UDP(3-) in the Golgi apparatus. beta-N-acetylglucosaminylglycopeptide beta-1,4-galactosyltransferase, Golgi, encoded by HGNC:924 or HGNC:925 or HGNC:926 or HGNC:928.
- keratan sulfate I biosynthesis, precursor 33 + UDP-N-acetyl-alpha-D-glucosamine(2-) -> proton + keratan sulfate I biosynthesis, precursor 34 + UDP(3-) in the Golgi apparatus. N-acetyllactosaminide beta-1,3-N-acetylglucosaminyltransferase, Golgi apparatus, encoded by HGNC:15683 or HGNC:24139 or HGNC:15685 or HGNC:21727 or HGNC:24139 or HGNC:18811 or HGNC:13528 or HGNC:15629 or HGNC:15629.
- keratan sulfate I biosynthesis, precursor 34 + 3'-phosphonato-5'-adenylyl sulfate(4-) -> proton + keratan sulfate I biosynthesis, precursor 35 + adenosine 3',5'-bismonophosphate(4-) in the Golgi apparatus. galactose/N-acetylglucosamine 6-O-sulfotransferase, Golgi apparatus, encoded by HGNC:1970 or HGNC:1972 or HGNC:1973 or HGNC:6938.
- keratan sulfate I biosynthesis, precursor 35 + UDP-D-galactose(2-) -> proton + keratan sulfate I biosynthesis, precursor 36 + UDP(3-) in the Golgi apparatus. beta-N-acetylglucosaminylglycopeptide beta-1,4-galactosyltransferase, Golgi, encoded by HGNC:924 or HGNC:925 or HGNC:926 or HGNC:928.
- keratan sulfate I biosynthesis, precursor 36 + 3'-phosphonato-5'-adenylyl sulfate(4-) -> proton + keratan sulfate I + adenosine 3',5'-bismonophosphate(4-) in the Golgi apparatus. galactose/N-acetylglucosamine 6-O-sulfotransferase, Golgi apparatus, encoded by HGNC:1969 or HGNC:1971.